Alanine and Aspartate Metabolism in an organism or community that the file does not name
Subsystem of ModelinRefCondition_pgp184_6_9_12_15_c (bgoli/cbmpy-dev), a genome-scale metabolic model of an organism or community that the file does not name. It holds 6 reactions.
The model file names no subsystems; reactions are grouped by the subsystem or pathway that their identifiers have in BiGG, VMH, KEGG or MetaCyc, so a group may be only a fragment of its pathway.

1. alanine racemase (ALAR), EC 5.1.1.1
   L-Alanine <=> D-Alanine  (cytosol)

2. aspartate-semialdehyde dehydrogenase, irreversible (ASADi)
   H+ + NADPH + 4-Phospho-L-aspartate => NADP+ + Phosphate + L-Aspartate 4-semialdehyde  (cytosol)

3. L-asparaginase (ASNN), EC 3.5.1.1, 3.5.1.38, 3.5.5.4
   H2O + L-Asparagine => L-Aspartate + Ammonium  (cytosol)

4. aspartate transaminase (ASPTA), EC 2.6.1.1
   2-Oxoglutarate + L-Aspartate <=> L-Glutamate + Oxaloacetate  (cytosol)

5. L-aspartate oxidase (ASPO1), EC 1.4.3.16, 1.4.3.2
   L-Aspartate + H2O + O2 => Ammonium + Oxaloacetate + Hydrogen peroxide  (cytosol)

6. asparagine synthase (glutamine-hydrolysing) (ASNS1), EC 6.3.5.4
   ATP + H2O + L-Glutamine + L-Aspartate => H+ + Diphosphate + L-Glutamate + AMP + L-Asparagine  (cytosol)